Path2Models BMID000000141275: Amino sugar and nucleotide sugar metabolism
Organism: Mycoplasma penetrans (strain HF-2)
14 reactions and 17 genes.
The model assigns no subsystems; reactions are grouped by the KEGG pathway of their KEGG reaction, so a group may be only a fragment of its pathway. Arrows are two-way because the pipeline did not curate directions.

- alpha-D-mannose 1-phosphate(2-) <-> D-mannopyranose 6-phosphate(2-) in the intracellular. D-mannose 6-phosphate 1,6-phosphomutase (EC 5.4.2.8), encoded by MYPE1070 or MetaCyc_GJBP_109_MONOMER. KEGG R01818.
- beta-D-fructofuranose 6-phosphate(2-) <-> D-mannopyranose 6-phosphate(2-) in the intracellular. D-mannose-6-phosphate aldose-ketose-isomerase (EC 5.3.1.8), encoded by MYPE7700 or MetaCyc_GJBP_802_MONOMER. KEGG R00772, R01819.
- H2O + N-acetyl-D-glucosamine 6-phosphate <-> acetate + 2-ammonio-2-deoxy-D-glucopyranose 6-phosphate(1-) in the intracellular. N-Acetyl-D-glucosamine-6-phosphate amidohydrolase (EC 3.5.1.25), encoded by MYPE1750 or MetaCyc_GJBP_183_MONOMER. KEGG R02059.
- H2O + 2-ammonio-2-deoxy-D-glucopyranose 6-phosphate(1-) <-> NH4(+) + beta-D-fructofuranose 6-phosphate(2-) in the intracellular. D-glucosamine-6-phosphate aminohydrolase (ketol isomerizing) (EC 3.5.99.6), encoded by MYPE1760 or MetaCyc_GJBP_332_MONOMER. KEGG R00765.
- beta-D-fructofuranose 6-phosphate(2-) <-> alpha-D-glucose 6-phosphate(2-) in the intracellular. alpha-D-Glucose 6-phosphate ketol-isomerase (EC 5.3.1.9), encoded by MYPE4690 or MetaCyc_GJBP_493_MONOMER. KEGG R02740.
- 2 H(+) + alpha-D-glucose 6-phosphate(2-) + Protein histidine <-> D-glucopyranose + Protein N(pi)-phospho-L-histidine in the intracellular. Protein-N(pai)-phosphohistidine:sugar N(pai)-phosphotransferase (EC 2.7.1.69), encoded by MYPE1340 or MYPE1730 or MYPE5910. KEGG R02738.
- 2 H(+) + N-acetyl-beta-muramate 6-phosphate + Protein histidine <-> N-acetylmuramate + Protein N(pi)-phospho-L-histidine in the intracellular. Protein-N(pai)-phosphohistidine:sugar N(pai)-phosphotransferase (EC 2.7.1.69), encoded by MYPE1340 or MYPE1730 or MYPE5910. KEGG R08559.
- alpha-D-glucose 6-phosphate(2-) <-> alpha-D-glucose 1-phosphate(2-) in the intracellular. alpha-D-Glucose 1-phosphate 1,6-phosphomutase (EC 5.4.2.10, 5.4.2.2, 5.4.2.5, 5.4.2.6, 5.4.2.8), encoded by MetaCyc_GJBP_109_MONOMER. KEGG R00959.
- H(+) + diphosphate(3-) + UDP-D-glucose(2-) <-> H(+) + UTP (3-) + alpha-D-glucose 1-phosphate(2-) in the intracellular. UTP:alpha-D-glucose-1-phosphate uridylyltransferase (EC 2.7.7.9), encoded by MYPE160 or MetaCyc_GJBP_16_MONOMER. KEGG R00289.
- L-glutamine zwitterion + beta-D-fructofuranose 6-phosphate(2-) <-> 2-ammonio-2-deoxy-D-glucopyranose 6-phosphate(1-) + L-glutamate in the intracellular. L-glutamine:D-fructose-6-phosphate isomerase (deaminating) (EC 2.6.1.16), encoded by MYPE1760. KEGG R00768.
- H(+) + CoA + N-acetyl-D-glucosamine 6-phosphate <-> acetyl-CoA(4-) + 2-ammonio-2-deoxy-D-glucopyranose 6-phosphate(1-) in the intracellular. acetyl-CoA:D-glucosamine-6-phosphate N-acetyltransferase (EC 2.3.1.4), encoded by MYPE1750. KEGG R02058.
- N-acetyl-D-glucosamine 6-phosphate <-> N-acetyl-D-mannosamine-6-phosphate in the intracellular. N-Acetyl-D-glucosamine 6-phosphate 2-epimerase (EC 5.1.3.9), encoded by MYPE1740 or MetaCyc_GJBP_182_MONOMER. KEGG R02087.
- H(+) + N-acetyl-D-mannosamine-6-phosphate + ADP <-> ATP + N-acetyl-alpha-D-mannosamine in the intracellular. ATP:N-acyl-D-mannosamine 6-phosphotransferase (EC 2.7.1.59, 2.7.1.60), no gene assigned. KEGG R02705.
- H(+) + GTP + alpha-D-mannose 1-phosphate(2-) <-> diphosphate(3-) + GDP-alpha-D-mannose in the intracellular. GTP:alpha-D-mannose-1-phosphate guanylyltransferase (EC 2.7.7.13), no gene assigned. KEGG R00885.